One subsystem of filtered-Reactions.tbl (DriesClose/Validation-PaRMMoSaHN), a genome-scale metabolic model of an organism or community that the file does not name: 20 reactions and 3 genes.

1. Succinyl-CoA:acetyl-CoA C-acyltransferase, EC 2.3.1.9, 2.3.1.16
   CoA + 3-Oxoadipyl-CoA → Acetyl-CoA + Succinyl-CoA  (cytosol)
   Genes: MAHDIM_08525 or MAHDIM_10125
   KEGG R00829; MetaNetX MNXR94967

2. acetyl-CoA:propanoyl-CoA 2-C-acetyltransferase, EC 2.3.1.9, 2.3.1.16
   Acetyl-CoA + Propionyl-CoA ⇌ CoA + 2-Methylacetoacetyl-CoA  (cytosol)
   Genes: MAHDIM_08525 or MAHDIM_10125
   KEGG R00927; MetaNetX MNXR95195

3. butanoyl-CoA:acetyl-CoA C-butanoyltransferase, EC 2.3.1.9, 2.3.1.16
   Acetyl-CoA + Butyryl-CoA ⇌ CoA + 3-Oxohexanoyl-CoA  (cytosol)
   Genes: MAHDIM_08525 or MAHDIM_10125
   KEGG R01177; MetaNetX MNXR95196

4. Octanoyl-CoA:acetyl-CoA C-acyltransferase, EC 2.3.1.9, 2.3.1.16
   Acetyl-CoA + Octanoyl-CoA ⇌ CoA + 3-Oxodecanoyl-CoA  (cytosol)
   Genes: MAHDIM_08525 or MAHDIM_10125
   KEGG R03778; MetaNetX MNXR95198

5. myristoyl-CoA:acetylCoA C-myristoyltransferase, EC 2.3.1.9, 2.3.1.16
   Acetyl-CoA + Myristoyl-CoA ⇌ CoA + 3-Oxopalmitoyl-CoA  (cytosol)
   Genes: MAHDIM_08525 or MAHDIM_10125
   KEGG R03991; MetaNetX MNXR95203

6. Decanoyl-CoA:acetyl-CoA C-acyltransferase, EC 2.3.1.9, 2.3.1.16
   Acetyl-CoA + Decanoyl-CoA ⇌ CoA + 3-Oxododecanoyl-CoA  (cytosol)
   Genes: MAHDIM_08525 or MAHDIM_10125
   KEGG R04742; MetaNetX MNXR95200

7. Hexanoyl-CoA:acetyl-CoA C-acyltransferase, EC 2.3.1.9, 2.3.1.16
   Acetyl-CoA + Hexanoyl-CoA ⇌ CoA + 3-Oxooctanoyl-CoA  (cytosol)
   Genes: MAHDIM_08525 or MAHDIM_10125
   KEGG R04747; MetaNetX MNXR109092

8. rxn03796, EC 2.3.1.9, 2.3.1.16
   CoA + Benzoyl acetyl-CoA ⇌ H+ + Acetyl-CoA + Benzoyl-CoA  (cytosol)
   Genes: MAHDIM_08525 or MAHDIM_10125
   KEGG R05506; MetaNetX MNXR109642

9. Acyl-CoA:acetyl-CoA C-acyltransferase, EC 2.3.1.9, 2.3.1.16
   Acetyl-CoA + Acyl-CoA ⇌ CoA + 3-Oxoacyl-CoA  (cytosol)
   Genes: MAHDIM_08525 or MAHDIM_10125
   KEGG R00391; MetaNetX MNXR100928

10. Lauroyl-CoA:acetyl-CoA C-acyltransferase, EC 2.3.1.9, 2.3.1.16
   Acetyl-CoA + Lauroyl-CoA ⇌ CoA + 3-Oxotetradecanoyl-CoA  (cytosol)
   Genes: MAHDIM_08525 or MAHDIM_10125
   KEGG R03858; MetaNetX MNXR95201

11. rxn07681, EC 2.3.1.9, 2.3.1.16
   Acetyl-CoA + OPC6-CoA ⇌ CoA + 3-Oxo-OPC8-CoA  (cytosol)
   Genes: MAHDIM_08525 or MAHDIM_10125
   KEGG R07891; MetaNetX MNXR111474

12. rxn07685, EC 2.3.1.9, 2.3.1.16
   Acetyl-CoA + OPC4-CoA ⇌ CoA + 3-Oxo-OPC6-CoA  (cytosol)
   Genes: MAHDIM_08525 or MAHDIM_10125
   KEGG R07895; MetaNetX MNXR111478

13. rxn07689, EC 2.3.1.9, 2.3.1.16
   Acetyl-CoA + (+)-7-Isojasmonic acid CoA ⇌ CoA + 3-Oxo-OPC4-CoA  (cytosol)
   Genes: MAHDIM_08525 or MAHDIM_10125
   KEGG R07899; MetaNetX MNXR111482

14. rxn07727, EC 2.3.1.9, 2.3.1.16
   Acetyl-CoA + (4Z,7Z,10Z,13Z,16Z,19Z)-Docosahexaenoyl-CoA ⇌ CoA + (6Z,9Z,12Z,15Z,18Z,21Z)-3-Oxotetracosahexa-6,9,12,15,18,21-enoyl-CoA  (cytosol)
   Genes: MAHDIM_08525 or MAHDIM_10125
   KEGG R07937; MetaNetX MNXR111520

15. rxn07743, EC 2.3.1.9, 2.3.1.16
   Acetyl-CoA + (4Z,7Z,10Z,13Z,16Z)-Docosapentaenoyl-CoA ⇌ CoA + (6Z,9Z,12Z,15Z,18Z)-3-Oxotetracosapenta-6,9,12,15,18-enoyl-CoA  (cytosol)
   Genes: MAHDIM_08525 or MAHDIM_10125
   KEGG R07953; MetaNetX MNXR111536

16. 7-methyl-3-oxo-6-octenoyl-CoA:acetyl-CoA C-acyltransferase, EC 2.3.1.9, 2.3.1.16
   CoA + 7-Methyl-3-oxo-6-octenoyl-CoA ⇌ Acetyl-CoA + 5-Methylhex-4-enoyl-CoA  (cytosol)
   Genes: MAHDIM_08525 or MAHDIM_10125
   KEGG R08091; MetaNetX MNXR111670

17. 3-methylcrotonyl-CoA:acetyl-CoA C-acyltransferase, EC 2.3.1.9, 2.3.1.16
   CoA + 5-Methyl-3-oxo-4-hexenoyl-CoA ⇌ H+ + Acetyl-CoA + Dimethylacryloyl-CoA  (cytosol)
   Genes: MAHDIM_08525 or MAHDIM_10125
   KEGG R08095; MetaNetX MNXR111674

18. acetyl-CoA C-acyltransferase, putative / 3-ketoacyl-CoA thiolase, putative, EC 2.3.1.9, 2.3.1.16
   CoA + 3alpha,7alpha-Dihydroxy-5beta-24-oxocholestanoyl-CoA → Propionyl-CoA + Chenodeoxyglycocholoyl-CoA  (cytosol)
   Genes: MAHDIM_08525 or MAHDIM_10125

19. propanal:NAD+ oxidoreductase (CoA-acylating), EC 1.2.1.87
   NAD + CoA + Propanal ⇌ H+ + NADH + Propionyl-CoA  (cytosol)
   Genes: MAHDIM_12250
   KEGG R09097; MetaNetX MNXR101664

20. 3-ketoacyl-CoA thiolase, EC 2.3.1.9, 2.3.1.16
   CoA + 3-Oxostearoyl-CoA → H+ + Acetyl-CoA + Palmitoyl-CoA  (cytosol)
   Genes: MAHDIM_08525 or MAHDIM_10125

Subsystem: androstenedione degradation